One subsystem of Model Exported from COBRA Toolbox (emilpaulitz/PCM), a genome-scale metabolic model of Arabidopsis thaliana: 16 reactions and 3 genes.

1. monogalactosyldiacylglycerol synthase, EC 2.4.1.46
   UDP-alpha-D-galactose [chloroplast] + [GL0201] DG(16:0/16:0) [chloroplastMembrane] => Uridine diphosphate [chloroplast] + H+, proton [chloroplast] + [GL0501] MGDG(16:0/16:0) [chloroplastMembrane]
   Evidence: PMID 11553816

2. palmitoyl-(glycerolipid) 7-desaturase, EC 1.14.19.42
   O2, oxygen [chloroplast] + 2 H+, proton [chloroplast] + 2 Reduced ferredoxin [chloroplast] + [GL0501] MGDG(16:0/16:0) [chloroplastMembrane] => 2 H2O, water [chloroplast] + 2 Oxidized ferredoxin [chloroplast] + [GL0501] MGDG(16:0/16:1(7Z)) [chloroplastMembrane]
   Genes: LOC101250586
   Evidence: PMID 15579662

3. palmitoyl-(glycerolipid) 7-desaturase, EC 1.14.19.42
   O2, oxygen [chloroplast] + 2 H+, proton [chloroplast] + 2 Reduced ferredoxin [chloroplast] + [GL0501] MGDG(16:0/16:1(7Z)) [chloroplastMembrane] => 2 H2O, water [chloroplast] + 2 Oxidized ferredoxin [chloroplast] + [GL0501] MGDG(16:1(7Z)/16:1(7Z)) [chloroplastMembrane]
   Genes: LOC101250586
   Evidence: PMID 15579662

4. omega-6 fatty acid desaturase, chloroplastic, EC 1.14.19.23
   O2, oxygen [chloroplast] + 2 H+, proton [chloroplast] + 2 Reduced ferredoxin [chloroplast] + [GL0501] MGDG(16:1(7Z)/16:1(7Z)) [chloroplastMembrane] => 2 H2O, water [chloroplast] + 2 Oxidized ferredoxin [chloroplast] + [GL0501] MGDG(16:1(7Z)/16:2(7Z,10Z)) [chloroplastMembrane]
   Genes: LOC101265653 or lcl_NC_015444.3_prot_NP_001317649.1_51

5. omega-6 fatty acid desaturase, chloroplastic, EC 1.14.19.23
   O2, oxygen [chloroplast] + 2 H+, proton [chloroplast] + 2 Reduced ferredoxin [chloroplast] + [GL0501] MGDG(16:1(7Z)/16:2(7Z,10Z)) [chloroplastMembrane] => 2 H2O, water [chloroplast] + 2 Oxidized ferredoxin [chloroplast] + [GL0501] MGDG(16:2(7Z,10Z)/16:2(7Z,10Z)) [chloroplastMembrane]
   Genes: LOC101265653 or lcl_NC_015444.3_prot_NP_001317649.1_51

6. sn-2 acyl-lipid omega-3 desaturase, chloroplastic, EC 1.14.19.35
   O2, oxygen [chloroplast] + 2 H+, proton [chloroplast] + 2 Reduced ferredoxin [chloroplast] + [GL0501] MGDG(16:2(7Z,10Z)/16:2(7Z,10Z)) [chloroplastMembrane] => 2 H2O, water [chloroplast] + 2 Oxidized ferredoxin [chloroplast] + [GL0501] MGDG(16:2(7Z,10Z)/16:3(7Z,10Z,13Z)) [chloroplastMembrane]
   Evidence: PMID 15545277

7. omega-6 fatty acid desaturase, chloroplastic, EC 1.14.19.23
   O2, oxygen [chloroplast] + 2 H+, proton [chloroplast] + 2 Reduced ferredoxin [chloroplast] + [GL0501] MGDG(16:0/16:1(7Z)) [chloroplastMembrane] => 2 H2O, water [chloroplast] + 2 Oxidized ferredoxin [chloroplast] + [GL0501] MGDG(16:0/16:2(7Z,10Z)) [chloroplastMembrane]
   Genes: LOC101265653 or lcl_NC_015444.3_prot_NP_001317649.1_51

8. palmitoyl-(glycerolipid) 7-desaturase, EC 1.14.19.42
   O2, oxygen [chloroplast] + 2 H+, proton [chloroplast] + 2 Reduced ferredoxin [chloroplast] + [GL0501] MGDG(18:1(9Z)/16:0), prokaryotic [chloroplastMembrane] => 2 H2O, water [chloroplast] + 2 Oxidized ferredoxin [chloroplast] + [GL0501] MGDG(18:1(9Z)/16:1(7Z)), prokaryotic [chloroplastMembrane]
   Genes: LOC101250586
   Evidence: PMID 15579662

9. omega-6 fatty acid desaturase, chloroplastic, EC 1.14.19.23
   O2, oxygen [chloroplast] + 2 H+, proton [chloroplast] + 2 Reduced ferredoxin [chloroplast] + [GL0501] MGDG(18:1(9Z)/16:1(7Z)), prokaryotic [chloroplastMembrane] => 2 H2O, water [chloroplast] + 2 Oxidized ferredoxin [chloroplast] + [GL0501] MGDG(18:2(9Z,12Z)/16:1(7Z)), prokaryotic [chloroplastMembrane]
   Genes: LOC101265653 or lcl_NC_015444.3_prot_NP_001317649.1_51

10. omega-6 fatty acid desaturase, chloroplastic, EC 1.14.19.23
   O2, oxygen [chloroplast] + 2 H+, proton [chloroplast] + 2 Reduced ferredoxin [chloroplast] + [GL0501] MGDG(18:2(9Z,12Z)/16:1(7Z)), prokaryotic [chloroplastMembrane] => 2 H2O, water [chloroplast] + 2 Oxidized ferredoxin [chloroplast] + [GL0501] MGDG(18:2(9Z,12Z)/16:2(7Z,10Z)), prokaryotic [chloroplastMembrane]
   Genes: LOC101265653 or lcl_NC_015444.3_prot_NP_001317649.1_51

11. omega-6 fatty acid desaturase, chloroplastic, EC 1.14.19.23
   O2, oxygen [chloroplast] + 2 H+, proton [chloroplast] + 2 Reduced ferredoxin [chloroplast] + [GL0501] MGDG(18:1(9Z)/16:1(7Z)), prokaryotic [chloroplastMembrane] => 2 H2O, water [chloroplast] + 2 Oxidized ferredoxin [chloroplast] + [GL0501] MGDG(18:1(9Z)/16:2(7Z,10Z)), prokaryotic [chloroplastMembrane]
   Genes: LOC101265653 or lcl_NC_015444.3_prot_NP_001317649.1_51

12. omega-6 fatty acid desaturase, chloroplastic, EC 1.14.19.23
   O2, oxygen [chloroplast] + 2 H+, proton [chloroplast] + 2 Reduced ferredoxin [chloroplast] + [GL0501] MGDG(18:1(9Z)/16:2(7Z,10Z)), prokaryotic [chloroplastMembrane] => 2 H2O, water [chloroplast] + 2 Oxidized ferredoxin [chloroplast] + [GL0501] MGDG(18:2(9Z,12Z)/16:2(7Z,10Z)), prokaryotic [chloroplastMembrane]
   Genes: LOC101265653 or lcl_NC_015444.3_prot_NP_001317649.1_51

13. omega-6 fatty acid desaturase, chloroplastic, EC 1.14.19.23
   O2, oxygen [chloroplast] + 2 H+, proton [chloroplast] + 2 Reduced ferredoxin [chloroplast] + [GL0501] DGDG(18:1(9Z)/16:0), prokaryotic [chloroplastMembrane] => 2 H2O, water [chloroplast] + 2 Oxidized ferredoxin [chloroplast] + [GL0501] DGDG(18:2(9Z,12Z)/16:0), prokaryotic [chloroplastMembrane]
   Genes: LOC101265653 or lcl_NC_015444.3_prot_NP_001317649.1_51

14. omega-6 fatty acid desaturase, chloroplastic, EC 1.14.19.23
   O2, oxygen [chloroplast] + 2 H+, proton [chloroplast] + 2 Reduced ferredoxin [chloroplast] + [GL0501] DGDG(18:1(9Z)/16:2(7Z,10Z)), prokaryotic [chloroplastMembrane] => 2 H2O, water [chloroplast] + 2 Oxidized ferredoxin [chloroplast] + [GL0501] DGDG(18:2(9Z,12Z)/16:2(7Z,10Z)), prokaryotic [chloroplastMembrane]
   Genes: LOC101265653 or lcl_NC_015444.3_prot_NP_001317649.1_51

15. omega-6 fatty acid desaturase, chloroplastic, EC 1.14.19.23
   O2, oxygen [chloroplast] + 2 H+, proton [chloroplast] + 2 Reduced ferredoxin [chloroplast] + [GL0501] DGDG(16:1(7Z)/16:1(7Z)) [chloroplastMembrane] => 2 H2O, water [chloroplast] + 2 Oxidized ferredoxin [chloroplast] + [GL0501] DGDG(16:1(7Z)_16:2(7Z,10Z)) [chloroplastMembrane]
   Genes: LOC101265653 or lcl_NC_015444.3_prot_NP_001317649.1_51

16. omega-6 fatty acid desaturase, chloroplastic, EC 1.14.19.23
   O2, oxygen [chloroplast] + 2 H+, proton [chloroplast] + 2 Reduced ferredoxin [chloroplast] + [GL0501] DGDG(16:1(7Z)_16:2(7Z,10Z)) [chloroplastMembrane] => 2 H2O, water [chloroplast] + 2 Oxidized ferredoxin [chloroplast] + [GL0501] DGDG(16:2(7Z,10Z)/16:2(7Z,10Z)) [chloroplastMembrane]
   Genes: LOC101265653 or lcl_NC_015444.3_prot_NP_001317649.1_51

Genes: LOC101250586, LOC101265653, lcl_NC_015444.3_prot_NP_001317649.1_51

Subsystem: galactolipid synthesis, prokaryotic pathway